One subsystem of AGORA2 Escherichia coli 5 2239, a genome-scale metabolic model of Escherichia coli 5 2239, version 2.01: 27 reactions and 44 genes.

- D-ribulose 5-phosphate(2-) ⇌ D-Arabinose 5-phosphate in the cytosol. arabinose-5-phosphate isomerase (EC 5.3.1.13), encoded by BD27_RS21685 or BD27_RS19740.
- L-arabinitol + NAD+ ⇌ L-arabinose + H+ + NADH in the cytosol. L-Arabitol:NAD+ 1-oxidoreductase, encoded by WP_001186359.1.
- L-arabinitol + NADP+ ⇌ L-arabinose + H+ + NADPH in the cytosol. L-arabinitol:NADP oxidoreductase (EC 1.1.1.21), encoded by WP_001186359.1.
- L-arabinose ⇌ L-Ribulose in the cytosol. L-arabinose isomerase (EC 5.3.1.4), encoded by (BD27_RS01665 or WP_000151715.1) or (WP_001170658.1 or BD27_RS15620 or BD27_RS15530 or BD27_RS13140).
- D-Altronate → 2-Dehydro-3-deoxy-D-gluconate + H2O in the cytosol. altronate hydrolase (EC 4.2.1.7), encoded by BD27_RS21145 or WP_001199352.1.
- 2-Dehydro-3-deoxy-D-gluconate + ATP → 2-Dehydro-3-deoxy-D-gluconate 6-phosphate + ADP + H+ in the cytosol. 2-dehydro-3-deoxygluconokinase (EC 2.7.1.178, 2.7.1.45), encoded by BD27_RS23425.
- 2-Dehydro-3-deoxy-D-gluconate + NAD+ ⇌ 2,5-Diketo-3-deoxy-D-gluconate + H+ + NADH in the cytosol. 2-deoxy-D-gluconate 3-dehydrogenase, encoded by BD27_RS19735 or WP_000603526.1.
- 2-Deoxy-D-gluconate + NAD+ ⇌ 3-Dehydro-2-deoxy-D-gluconate + H+ + NADH in the cytosol. 2-deoxy-D-gluconate 3-dehydrogenase, encoded by WP_000603526.1 or BD27_RS19735.
- D-ribose ⇌ D-ribulose in the cytosol. D ribose aldose ketose isomerase, encoded by BD27_RS11015.
- L-Galactono-1,4-lactone + O2 ⇌ L-ascorbate + Hydrogen peroxide + H+ in the cytosol. L-Galactono-1,4-lactone:oxygen 3-oxidoreductase, encoded by WP_000853959.1.
- gamma-D-Galactonolactone + H2O ⇌ D-Galactonate + H+ in the cytosol. D-Galactono-1,4-lactone hydroxyacylhydrolase, encoded by WP_000635546.1.
- ATP + D-Galacturonate ⇌ ADP + D-Galacturonate 1-phosphate in the cytosol. ATP:D-galacturonate 1-phosphotransferase, encoded by WP_001295424.1.
- D-glucuronate ⇌ D-Fructuronate in the cytosol. glucuronate isomerase (D-glucuronate) (EC 5.3.1.12), encoded by BD27_RS21150 or WP_000187445.1.
- D-Mannonate + NAD+ ⇌ D-Fructuronate + H+ + NADH in the cytosol. Mannonate oxidoreductase (EC 1.1.1.57), encoded by (BD27_RS12475 or BD27_RS00865) or WP_000208194.1.
- D-Galacturonate ⇌ D-Tagaturonate in the cytosol. glucuronate isomerase (D-galacturonate) (EC 5.3.1.12), encoded by WP_000187445.1 or BD27_RS21150.
- D-Altronate + NAD+ ⇌ H+ + NADH + D-Tagaturonate in the cytosol. tagaturonate reductase (EC 1.1.1.58), encoded by WP_000854633.1 or BD27_RS12350.
- 3-keto-L-gulonate-6-phosphate + H+ → CO2 + L-Xylulose 5-phosphate in the cytosol. 3-keto-L-gulonate 6-phosphate decarboxylase (EC 4.1.1.85), encoded by BD27_RS27350.
- L-Ribulose 5-phosphate ⇌ L-Xylulose 5-phosphate in the cytosol. L-ribulose-5-phosphate 3-epimerase (EC 5.1.3.22, 5.-.-.-), encoded by 1005452.3.4285_38.peg or 1005452.3.5251_37.peg.
- H+ + (R)-lactaldehyde + NADH ⇌ (R)-propane-1,2-diol + NAD+ in the cytosol. lacaldehyde reductase (R-propane-1,2-diol forming) (EC 1.1.1.77), encoded by BD27_RS19510 or WP_000013588.1.
- H+ + (R)-lactaldehyde + NADPH ⇌ (R)-propane-1,2-diol + NADP+ in the cytosol. Lacaldehyde reductase (R-propane-1,2-diol forming), NADPH (EC 1.1.1.21), encoded by WP_001186359.1.
- D-Mannonate → 2-Dehydro-3-deoxy-D-gluconate + H2O in the cytosol. D-mannonate hydrolyase (EC 4.2.1.8), encoded by BD27_RS00860 or WP_000438581.1.
- ATP + D-ribulose 5-phosphate(2-) ⇌ ADP + H+ + D-Ribulose 1,5-bisphosphate in the cytosol. ATP:D-ribulose-5-phosphate 1-phosphotransferase (EC 2.7.1.19), encoded by WP_001274677.1 or BD27_RS01250.
- L-Ribulose 5-phosphate ⇌ D-xylulose 5-phosphate(2-) in the cytosol. L-ribulose-phosphate 4-epimerase (EC 5.1.3.4), encoded by BD27_RS01660 or WP_000888654.1.
- ATP + L-xylulose ⇌ ADP + H+ + L-Xylulose 1-phosphate in the cytosol. Rhamnulokinase (EC 2.7.1.5), encoded by WP_000144081.1 or BD27_RS25710.
- UDPglucose ⇌ H2O + UDP-4-dehydro-6-deoxy-D-glucose in the cytosol. UDP-glucose 4,6-hydro-lyase (UDP-4-dehydro-6-deoxy-D-glucose-forming), encoded by BD27_RS00860 or WP_000438581.1.
- H2O + 2 NAD+ + UDPglucose ⇌ 3 H+ + 2 NADH + UDP-D-glucuronate in the cytosol. UDPglucoseNAD+ oxidoreductase (EC 1.1.1.22), encoded by WP_000704871.1 or BD27_RS15505.
- aldehydo-D-xylose ⇌ D-xylulose in the cytosol. xylose isomerase (EC 5.3.1.5), encoded by (BD27_RS23670 or WP_001149589.1) or (WP_000789986.1 or BD27_RS26380).

Genes: BD27_RS21685, BD27_RS19740, WP_001186359.1, BD27_RS21145, WP_001199352.1, BD27_RS01665, WP_000151715.1, WP_001170658.1, BD27_RS15620, BD27_RS15530, BD27_RS13140, BD27_RS23425, BD27_RS19735, WP_000603526.1, BD27_RS11015, WP_000853959.1, WP_000635546.1, WP_001295424.1, BD27_RS21150, WP_000187445.1, BD27_RS27350, BD27_RS19510, WP_000013588.1, BD27_RS12475, BD27_RS00865, WP_000208194.1, BD27_RS00860, WP_000438581.1, WP_001274677.1, BD27_RS01250, 1005452.3.4285_38.peg, 1005452.3.5251_37.peg, BD27_RS01660, WP_000888654.1, WP_000144081.1, BD27_RS25710, WP_000854633.1, BD27_RS12350, WP_000704871.1, BD27_RS15505, BD27_RS23670, WP_001149589.1, WP_000789986.1, BD27_RS26380

Subsystem: Pentose and glucuronate interconversions